Pathway: Biosynthesis of nucleotide sugars - Streptomyces qinzhouensis
KEGG pathway sqz01250
Organism: Streptomyces qinzhouensis (Prokaryotes > Bacteria > Actinomycetota > Streptomyces)
The steps and any description are KEGG's general ones. This genome's genes are matched to them by orthology.
Class: Pathway map

[UDP-MurNAc biosynthesis, Fru-6P => UDP-MurNAc (module M00995, complete in this genome)]
(1) D-Fructose 6-phosphate => D-Glucosamine 6-phosphate. L-Glutamine + D-Fructose 6-phosphate <=> L-Glutamate + D-Glucosamine 6-phosphate (R00768, EC 2.6.1.16). Catalysed by glutamine---fructose-6-phosphate transaminase (isomerizing): glmS (FQU76_10340), glmS (FQU76_20915), FQU76_23260.
(2) D-Glucosamine 6-phosphate => alpha-D-Glucosamine 1-phosphate. alpha-D-Glucosamine 1-phosphate <=> D-Glucosamine 6-phosphate (R02060, EC 5.4.2.10). Catalysed by phosphoglucosamine mutase: FQU76_20880.
(3) alpha-D-Glucosamine 1-phosphate => N-Acetyl-alpha-D-glucosamine 1-phosphate. Acetyl-CoA + alpha-D-Glucosamine 1-phosphate <=> CoA + N-Acetyl-alpha-D-glucosamine 1-phosphate (R05332, EC 2.3.1.157). Catalysed by bifunctional UDP-N-acetylglucosamine pyrophosphorylase / glucosamine-1-phosphate N-acetyltransferase: glmU (FQU76_12290).
(4) N-Acetyl-alpha-D-glucosamine 1-phosphate => UDP-N-acetyl-alpha-D-glucosamine. UTP + N-Acetyl-alpha-D-glucosamine 1-phosphate <=> Diphosphate + UDP-N-acetyl-alpha-D-glucosamine (R00416, EC 2.7.7.23). Catalysed by bifunctional UDP-N-acetylglucosamine pyrophosphorylase / glucosamine-1-phosphate N-acetyltransferase: glmU.
(5) UDP-N-acetyl-alpha-D-glucosamine => UDP-N-acetyl-3-(1-carboxyvinyl)-D-glucosamine. Phosphoenolpyruvate + UDP-N-acetyl-alpha-D-glucosamine <=> UDP-N-acetyl-3-(1-carboxyvinyl)-D-glucosamine + Orthophosphate (R00660, EC 2.5.1.7). Catalysed by UDP-N-acetylglucosamine 1-carboxyvinyltransferase: murA (FQU76_11090), FQU76_15365, FQU76_26900.
(6) UDP-N-acetyl-3-(1-carboxyvinyl)-D-glucosamine => UDP-N-acetylmuramate. UDP-N-acetylmuramate + NAD+ <=> UDP-N-acetyl-3-(1-carboxyvinyl)-D-glucosamine + NADH + H+ (R03191, EC 1.3.1.98). Catalysed by UDP-N-acetylmuramate dehydrogenase: FQU76_20495. Alternatively: UDP-N-acetylmuramate + NADP+ <=> UDP-N-acetyl-3-(1-carboxyvinyl)-D-glucosamine + NADPH + H+ (R03192, EC 1.3.1.98). Catalysed by UDP-N-acetylmuramate dehydrogenase: FQU76_20495.

[GDP-D-Rha4N biosynthesis, Fru-6P => GDP-D-Rha4N (module M01006, complete in this genome)]
(1) D-Fructose 6-phosphate <=> D-Mannose 6-phosphate. D-Mannose 6-phosphate <=> D-Fructose 6-phosphate (R00772, EC 5.3.1.8). Catalysed by mannose-6-phosphate isomerase: manA (FQU76_11390).
(2) D-Mannose 6-phosphate <=> D-Mannose 1-phosphate (R01818, EC 5.4.2.8). Catalysed by phosphomannomutase: FQU76_11405, FQU76_21665; mannose-1-phosphate guanylyltransferase / phosphomannomutase: FQU76_03740.
(3) D-Mannose 1-phosphate => GDP-mannose. GTP + D-Mannose 1-phosphate <=> Diphosphate + GDP-mannose (R00885, EC 2.7.7.13). Catalysed by mannose-1-phosphate guanylyltransferase / phosphomannomutase: FQU76_03740.
(4) GDP-mannose => GDP-4-dehydro-6-deoxy-D-mannose. GDP-mannose <=> GDP-4-dehydro-6-deoxy-D-mannose + H2O (R00888, EC 4.2.1.47). Catalysed by GDPmannose 4,6-dehydratase: FQU76_30595.
(5) GDP-4-dehydro-6-deoxy-D-mannose => GDP-4-amino-4,6-dideoxy-alpha-D-mannose. GDP-4-amino-4,6-dideoxy-alpha-D-mannose + 2-Oxoglutarate <=> GDP-4-dehydro-6-deoxy-D-mannose + L-Glutamate (R10460, EC 2.6.1.102). Catalysed by perosamine synthetase: FQU76_30665.

[UDP-Gal biosynthesis, Gal => UDP-Gal (module M00554, complete in this genome)]
(1) alpha-D-Galactose => alpha-D-Galactose 1-phosphate. ATP + alpha-D-Galactose <=> ADP + alpha-D-Galactose 1-phosphate (R01092, EC 2.7.1.6). Catalysed by galactokinase: galK (FQU76_12350).
(2) alpha-D-Galactose 1-phosphate => UDP-alpha-D-galactose. UDP-glucose + alpha-D-Galactose 1-phosphate <=> D-Glucose 1-phosphate + UDP-alpha-D-galactose (R00955, EC 2.7.7.12). Catalysed by UDPglucose--hexose-1-phosphate uridylyltransferase: galT (FQU76_12360).

[UDP-Glc biosynthesis, Glc => UDP-Glc (module M00549, partly present)]
(1) alpha-D-Glucose => alpha-D-Glucose 6-phosphate. ATP + alpha-D-Glucose <=> ADP + alpha-D-Glucose 6-phosphate (R01786, EC 2.7.1.2). Catalysed by glucokinase: FQU76_02100, FQU76_07230, FQU76_14275, FQU76_28005. Alternatively: Polyphosphate + alpha-D-Glucose <=> Polyphosphate + alpha-D-Glucose 6-phosphate (R02189, EC 2.7.1.63). Catalysed by polyphosphate glucokinase: FQU76_22560.
(2) alpha-D-Glucose 6-phosphate => D-Glucose 1-phosphate. Reaction R00959. No gene is listed for this step.
(3) D-Glucose 1-phosphate => UDP-glucose. UTP + D-Glucose 1-phosphate <=> Diphosphate + UDP-glucose (R00289, EC 2.7.7.9). Catalysed by UTP--glucose-1-phosphate uridylyltransferase: galU (FQU76_12715).

[Further reactions]
  dTDP-glucose => dTDP-4-oxo-6-deoxy-D-glucose. dTDP-glucose <=> dTDP-4-oxo-6-deoxy-D-glucose + H2O (R06513, EC 4.2.1.46). Catalysed by dTDP-glucose 4,6-dehydratase: rfbB (FQU76_07805).
  D-Glucose 1-phosphate => CDP-glucose. CTP + D-Glucose 1-phosphate <=> Diphosphate + CDP-glucose (R00956, EC 2.7.7.33). Catalysed by glucose-1-phosphate cytidylyltransferase: FQU76_01485.
  UDP-N-acetyl-alpha-D-glucosamine => UDP-N-acetyl-2-amino-2-deoxy-D-glucuronate. UDP-N-acetyl-alpha-D-glucosamine + 2 NAD+ + H2O <=> UDP-N-acetyl-2-amino-2-deoxy-D-glucuronate + 2 NADH + 2 H+ (R00421, EC 1.1.1.136). Catalysed by UDP-N-acetyl-D-glucosamine dehydrogenase: FQU76_21070.
  UDP-2-acetamido-3-amino-2,3-dideoxy-alpha-D-glucuronate => UDP-2,3-diacetamido-2,3-dideoxy-alpha-D-glucuronate. Acetyl-CoA + UDP-2-acetamido-3-amino-2,3-dideoxy-alpha-D-glucuronate <=> CoA + UDP-2,3-diacetamido-2,3-dideoxy-alpha-D-glucuronate (R10100, EC 2.3.1.201). Catalysed by UDP-2-acetamido-3-amino-2,3-dideoxy-glucuronate N-acetyltransferase: FQU76_09370.
  dTDP-4-dehydro-beta-L-rhamnose => dTDP-L-rhamnose. dTDP-L-rhamnose + NADP+ <=> dTDP-4-dehydro-beta-L-rhamnose + NADPH + H+ (R02777, EC 1.1.1.133). Catalysed by dTDP-4-dehydrorhamnose reductase: FQU76_28900.
  UDP-glucose => UDP-glucuronate. UDP-glucose + H2O + 2 NAD+ <=> UDP-glucuronate + 2 NADH + 2 H+ (R00286, EC 1.1.1.22). Catalysed by UDPglucose 6-dehydrogenase: FQU76_11515, FQU76_28890.
  UDP-glucose <=> UDP-alpha-D-galactose (R00291, EC 5.1.3.2). Catalysed by UDP-glucose 4-epimerase: galE (FQU76_12355), FQU76_19760, galE (FQU76_29260).
  GDP-mannose => GDP-D-mannuronate. GDP-mannose + H2O + 2 NAD+ <=> GDP-D-mannuronate + 2 NADH + 2 H+ (R00880, EC 1.1.1.132). Catalysed by GDP-mannose 6-dehydrogenase: FQU76_01535.
  dTDP-6-deoxy-beta-L-talose <=> dTDP-L-rhamnose (R10279, EC 5.1.3.25). Catalysed by dTDP-L-rhamnose 4-epimerase: FQU76_02975.
  alpha-D-Glucose 6-phosphate <=> D-Fructose 6-phosphate (R13199, EC 5.3.1.9). Catalysed by glucose-6-phosphate isomerase: FQU76_06315.
  D-Fructose => D-Fructose 6-phosphate. ATP + D-Fructose <=> ADP + D-Fructose 6-phosphate (R00760, EC 2.7.1.4). Catalysed by fructokinase: FQU76_06390.

[Modules complete in this genome]
  UDP-Gal biosynthesis, Gal => UDP-Gal (M00554)
  UDP-GlcNAc biosynthesis, prokaryotes, Fru-6P => UDP-GlcNAc (M00909)
  UDP-MurNAc biosynthesis, Fru-6P => UDP-MurNAc (M00995)
  GDP-D-Rha4N biosynthesis, Fru-6P => GDP-D-Rha4N (M01006)
  GDP-Man biosynthesis, Fru-6P => GDP-Man (M01000)
